Limonene and pinene degradation in Sulfolobus islandicus (strain L.D.8.5 / Lassen #2)
Subsystem of Path2Models BMID000000140850, a genome-scale metabolic model of Sulfolobus islandicus (strain L.D.8.5 / Lassen #2). It holds 1 reaction and 1 gene.
The model assigns no subsystems; reactions are grouped by the KEGG pathway of their KEGG reaction, so a group may be only a fragment of its pathway. Arrows are two-way because the pipeline did not curate directions.

1. Aldehyde:NAD+ oxidoreductase (MNXR4546_i), EC 1.2.1.3
   H2O + perillyl aldehyde + NAD(+) <-> 2 H(+) + NADH(2-) + perillate  (intracellular)
   Genes: LD85_2520